Glutamate metabolism in Streptococcus parasanguinis F0405
Subsystem of AGORA2 Streptococcus parasanguinis F0405, a genome-scale metabolic model of Streptococcus parasanguinis F0405, version 2.01. It holds 8 reactions and 10 genes.

- D-Glutamate <-> 5-Oxo-D-proline + H2O in the cytosol. D-Glutamate hydro-lyase (cyclizing), encoded by HMPREF9626_RS05850 or WP_003003459.1.
- D-Glutamate <-> L-glutamate in the cytosol. glutamate racemase (EC 5.1.1.3), encoded by 905067.3.1878.peg.
- 2-Oxoglutarate + L-alanine <-> L-glutamate + Pyruvate in the cytosol. L-Alanine Transaminase (EC 2.6.1.2), encoded by 905067.3.1817.peg.
- ATP + L-glutamate + H+ <-> ADP + L-Glutamyl 1-phosphate in the cytosol. ATP:L-glutamate 1-phosphotransferase, encoded by HMPREF9626_RS04995 or WP_003002974.1.
- ATP + L-glutamate + Ammonium -> ADP + L-glutamine + H+ + phosphate in the cytosol. Glutamine Synthetase (EC 6.3.1.2), encoded by 905067.3.1009_18.peg.
- 2 L-glutamate + NADP+ <-> 2-Oxoglutarate + L-glutamine + H+ + NADPH in the cytosol. L-Glutamate:NADP+ oxidoreductase (transaminating) (EC 1.4.1.13), encoded by (HMPREF9626_RS01480 or HMPREF9626_RS09530) and unknown gene.
- L-glutamate + H2O + NADP+ <-> 2-Oxoglutarate + H+ + NADPH + Ammonium in the cytosol. glutamate dehydrogenase (NADP) (EC 1.4.1.4), encoded by 905067.3.1715_8.peg.
- 1-Pyrroline-5-carboxylate + 2 H2O + NAD+ -> L-glutamate + H+ + NADH in the cytosol. 1-pyrroline-5-carboxylate dehydrogenase (EC 1.5.1.12), no gene assigned.